A KEGG organism pathway
Organism: Bacillus subtilis XF-1 (Prokaryotes > Bacteria > Bacilli > Bacillus) (part 1 of 2)
Genes are placed on KEGG's reference pathway by orthology. The organism may not use every step.

Reaction sequence 1:
1. GTP => 2,5-Diamino-6-(5-phospho-D-ribosylamino)pyrimidin-4(3H)-one. GTP + 4 H2O <=> Formate + 2,5-Diamino-6-(5-phospho-D-ribosylamino)pyrimidin-4(3H)-one + 2 Orthophosphate (R00425, EC 3.5.4.25). Catalysed by 3,4-dihydroxy 2-butanone 4-phosphate synthase / GTP cyclohydrolase II: ribBA (C663_2203).
2. 2,5-Diamino-6-(5-phospho-D-ribosylamino)pyrimidin-4(3H)-one => 5-Amino-6-(5'-phosphoribosylamino)uracil. 2,5-Diamino-6-(5-phospho-D-ribosylamino)pyrimidin-4(3H)-one + H2O <=> 5-Amino-6-(5'-phosphoribosylamino)uracil + Ammonia (R03459, EC 3.5.4.26). Catalysed by diaminohydroxyphosphoribosylaminopyrimidine deaminase / 5-amino-6-(5-phosphoribosylamino)uracil reductase: ribD (C663_2205).
3. 5-Amino-6-(5'-phosphoribosylamino)uracil => 5-Amino-6-(5'-phospho-D-ribitylamino)uracil. 5-Amino-6-(5'-phospho-D-ribitylamino)uracil + NADP+ <=> 5-Amino-6-(5'-phosphoribosylamino)uracil + NADPH + H+ (R03458, EC 1.1.1.193). Catalysed by diaminohydroxyphosphoribosylaminopyrimidine deaminase / 5-amino-6-(5-phosphoribosylamino)uracil reductase: ribD.
4. 5-Amino-6-(5'-phospho-D-ribitylamino)uracil => 5-Amino-6-(1-D-ribitylamino)uracil. 5-Amino-6-(5'-phospho-D-ribitylamino)uracil + H2O <=> 5-Amino-6-(1-D-ribitylamino)uracil + Orthophosphate (R07280, EC 3.1.3.104). Catalysed by 5-amino-6-(5-phospho-D-ribitylamino)uracil phosphatase: ycsE (C663_0399), yitU (C663_1140), ywtE (C663_3479).
5. New starting compound: D-Ribulose 5-phosphate => L-3,4-Dihydroxybutan-2-one 4-phosphate. D-Ribulose 5-phosphate <=> L-3,4-Dihydroxybutan-2-one 4-phosphate + Formate (R07281, EC 4.1.99.12). Catalysed by 3,4-dihydroxy 2-butanone 4-phosphate synthase / GTP cyclohydrolase II: ribBA.
6. 5-Amino-6-(1-D-ribitylamino)uracil + L-3,4-Dihydroxybutan-2-one 4-phosphate => 6,7-Dimethyl-8-(D-ribityl)lumazine. 5-Amino-6-(1-D-ribitylamino)uracil + L-3,4-Dihydroxybutan-2-one 4-phosphate <=> 6,7-Dimethyl-8-(D-ribityl)lumazine + 2 H2O + Orthophosphate (R04457, EC 2.5.1.78). Catalysed by 6,7-dimethyl-8-ribityllumazine synthase: ribH (C663_2202).
7. 6,7-Dimethyl-8-(D-ribityl)lumazine => Riboflavin. 2 6,7-Dimethyl-8-(D-ribityl)lumazine <=> Riboflavin + 5-Amino-6-(1-D-ribitylamino)uracil (R00066, EC 2.5.1.9). Catalysed by riboflavin synthase: ribE (C663_2204).
8. Riboflavin => FMN. ATP + Riboflavin <=> ADP + FMN (R00549, EC 2.7.1.26). Catalysed by riboflavin kinase: ribR (C663_2777); riboflavin kinase / FMN adenylyltransferase: ribC (C663_1713).
9. FMN => FAD. ATP + FMN <=> Diphosphate + FAD (R00161, EC 2.7.7.2). Catalysed by riboflavin kinase / FMN adenylyltransferase: ribC.

Reaction sequence 2:
1. L-Glutamyl-tRNA(Glu) => (S)-4-Amino-5-oxopentanoate. L-Glutamyl-tRNA(Glu) + NADPH + H+ <=> (S)-4-Amino-5-oxopentanoate + tRNA(Glu) + NADP+ (R04109, EC 1.2.1.70). Catalysed by glutamyl-tRNA reductase: hemA (C663_2660).
2. (S)-4-Amino-5-oxopentanoate => 5-Aminolevulinate. 5-Aminolevulinate <=> (S)-4-Amino-5-oxopentanoate (R02272, EC 5.4.3.8). Catalysed by glutamate-1-semialdehyde 2,1-aminomutase: gsaB (C663_0893), C663_2655.
3. 5-Aminolevulinate => Porphobilinogen. 2 5-Aminolevulinate <=> Porphobilinogen + 2 H2O (R00036, EC 4.2.1.24). Catalysed by porphobilinogen synthase: hemB (C663_2656).
4. Porphobilinogen => Hydroxymethylbilane. 4 Porphobilinogen + H2O <=> Hydroxymethylbilane + 4 Ammonia (R00084, EC 2.5.1.61). Catalysed by hydroxymethylbilane synthase: hemC (C663_2658).
5. Hydroxymethylbilane => Uroporphyrinogen III. Hydroxymethylbilane <=> Uroporphyrinogen III + H2O (R03165, EC 4.2.1.75). Catalysed by uroporphyrinogen-III synthase: yjjA (C663_1255); uroporphyrinogen III methyltransferase / synthase: nasF (C663_0318).
6. Uroporphyrinogen III => Coproporphyrinogen III. Uroporphyrinogen III <=> Coproporphyrinogen III + 4 CO2 (R03197, EC 4.1.1.37). Catalysed by uroporphyrinogen decarboxylase: hemE (C663_1036).
7. Coproporphyrinogen III => Coproporphyrin III. Coproporphyrinogen III + 3 Oxygen <=> Coproporphyrin III + 3 Hydrogen peroxide (R04178, EC 1.3.3.15). Catalysed by protoporphyrinogen/coproporphyrinogen III oxidase: hemY (C663_1038).
8. Coproporphyrin III => Fe-coproporphyrin III. Fe-coproporphyrin III + 2 H+ <=> Coproporphyrin III + Fe2+ (R11329, EC 4.99.1.9). Catalysed by protoporphyrin/coproporphyrin ferrochelatase: hemH (C663_1037).
9. Fe-coproporphyrin III => Heme. Fe-coproporphyrin III + 2 Hydrogen peroxide <=> Heme + 2 CO2 + 4 H2O (R11522, EC 1.3.98.5). Catalysed by hydrogen peroxide-dependent heme synthase: ywfI (C663_3672).

Reaction sequence 3:
1. Sulfur-carrier protein => Adenylyl-[sulfur-carrier protein]. Sulfur-carrier protein + ATP <=> Adenylyl-[sulfur-carrier protein] + Diphosphate (R07459, EC 2.7.7.73). Catalysed by sulfur carrier protein ThiS adenylyltransferase: thiF (C663_1198).
2. Adenylyl-[sulfur-carrier protein] => Thiocarboxy-[sulfur-carrier protein]. [Enzyme]-S-sulfanylcysteine + Adenylyl-[sulfur-carrier protein] + Reduced acceptor <=> AMP + Thiocarboxy-[sulfur-carrier protein] + [Enzyme]-cysteine + Acceptor (R07461, EC 2.8.1.4). Catalysed by tRNA uracil 4-sulfurtransferase: thiI (C663_2804).
3. New starting compound: Glycine => Iminoglycine. Glycine + Oxygen <=> Iminoglycine + Hydrogen peroxide (R07463, EC 1.4.3.19). Catalysed by glycine oxidase: goxB (C663_1195).
4. 1-Deoxy-D-xylulose 5-phosphate + Iminoglycine + Thiocarboxy-[sulfur-carrier protein] => 2-[(2R,5Z)-2-Carboxy-4-methylthiazol-5(2H)-ylidene]ethyl phosphate. 1-Deoxy-D-xylulose 5-phosphate + Iminoglycine + Thiocarboxy-[sulfur-carrier protein] <=> 2-[(2R,5Z)-2-Carboxy-4-methylthiazol-5(2H)-ylidene]ethyl phosphate + Sulfur-carrier protein + 2 H2O (R10247, EC 2.8.1.10). Catalysed by thiazole synthase: thiG (C663_1197).
5. 2-[(2R,5Z)-2-Carboxy-4-methylthiazol-5(2H)-ylidene]ethyl phosphate <=> 2-(2-Carboxy-4-methylthiazol-5-yl)ethyl phosphate (R09977, EC 5.3.99.10). Catalysed by thiazole tautomerase (transcriptional regulator TenI): tenI (C663_1194).
6. New starting compound: Aminoimidazole ribotide => 4-Amino-2-methyl-5-(phosphooxymethyl)pyrimidine. Aminoimidazole ribotide + S-Adenosyl-L-methionine <=> 4-Amino-2-methyl-5-(phosphooxymethyl)pyrimidine + 5'-Deoxyadenosine + L-Methionine + Formate + CO (R03472, EC 4.1.99.17). Catalysed by phosphomethylpyrimidine synthase: thiC (C663_0902).
7. 4-Amino-2-methyl-5-(phosphooxymethyl)pyrimidine => 4-Amino-5-hydroxymethyl-2-methylpyrimidine diphosphate. ATP + 4-Amino-2-methyl-5-(phosphooxymethyl)pyrimidine <=> ADP + 4-Amino-5-hydroxymethyl-2-methylpyrimidine diphosphate (R04509, EC 2.7.4.7). Catalysed by hydroxymethylpyrimidine/phosphomethylpyrimidine kinase: thiD (C663_1199).
8. 4-Amino-5-hydroxymethyl-2-methylpyrimidine diphosphate + 2-(2-Carboxy-4-methylthiazol-5-yl)ethyl phosphate => Thiamin monophosphate. 4-Amino-5-hydroxymethyl-2-methylpyrimidine diphosphate + 2-(2-Carboxy-4-methylthiazol-5-yl)ethyl phosphate <=> Thiamin monophosphate + Diphosphate + CO2 (R10712, EC 2.5.1.3). Catalysed by thiamine-phosphate pyrophosphorylase: C663_3737.
9. Thiamin monophosphate => Thiamin diphosphate. ATP + Thiamin monophosphate <=> ADP + Thiamin diphosphate (R00617, EC 2.7.4.16). Catalysed by thiamine-monophosphate kinase: thiL (C663_0573).

Reaction sequence 4:
1. L-Glutamyl-tRNA(Glu) => (S)-4-Amino-5-oxopentanoate. Reaction R04109 (hemA), as in step 1 of reaction sequence 2.
2. (S)-4-Amino-5-oxopentanoate => 5-Aminolevulinate. Reaction R02272 (gsaB, C663_2655), as in step 2 of reaction sequence 2.
3. 5-Aminolevulinate => Porphobilinogen. Reaction R00036 (hemB), as in step 3 of reaction sequence 2.
4. Porphobilinogen => Hydroxymethylbilane. Reaction R00084 (hemC), as in step 4 of reaction sequence 2.
5. Hydroxymethylbilane => Uroporphyrinogen III. Reaction R03165 (yjjA, nasF), as in step 5 of reaction sequence 2.
6. Uroporphyrinogen III => Precorrin 2. 2 S-Adenosyl-L-methionine + Uroporphyrinogen III <=> 2 S-Adenosyl-L-homocysteine + Precorrin 2 (R03194, EC 2.1.1.107). Catalysed by uroporphyrin-III C-methyltransferase: sumT (C663_1605); uroporphyrinogen III methyltransferase / synthase: nasF.
7. Precorrin 2 => Sirohydrochlorin. Precorrin 2 + NAD+ <=> Sirohydrochlorin + NADH + H+ (R03947, EC 1.3.1.76). Catalysed by precorrin-2 dehydrogenase: sirC (C663_1607).
8. Sirohydrochlorin => Siroheme. Siroheme + 2 H+ <=> Fe2+ + Sirohydrochlorin (R02864, EC 4.99.1.4). Catalysed by sirohydrochlorin ferrochelatase: sirB (C663_1606).

Reaction sequence 5:
1. UMP <=> UDP. ATP + UMP <=> ADP + UDP (R00158, EC 2.7.4.22). Catalysed by uridylate kinase: pyrH (C663_1697).
2. UDP <=> UTP. ATP + UDP <=> ADP + UTP (R00156, EC 2.7.4.6). Catalysed by nucleoside-diphosphate kinase: ndk (C663_2146).
3. UTP => CTP. ATP + UTP + Ammonia <=> ADP + Orthophosphate + CTP (R00571, EC 6.3.4.2). Catalysed by CTP synthase: pyrG (C663_3615). Alternatively: ATP + UTP + L-Glutamine + H2O <=> ADP + Orthophosphate + CTP + L-Glutamate (R00573, EC 6.3.4.2). Catalysed by CTP synthase: pyrG.
4. CTP <=> CDP. ATP + CDP <=> ADP + CTP (R00570, EC 2.7.4.6). Catalysed by nucleoside-diphosphate kinase: ndk.

Reaction sequence 6:
1. L-Valine <=> 3-Methyl-2-oxobutanoic acid. L-Valine + 2-Oxoglutarate <=> 3-Methyl-2-oxobutanoic acid + L-Glutamate (R01214, EC 2.6.1.42). Catalysed by branched-chain amino acid aminotransferase: ilvE (C663_0227), ywaA (C663_3768).
2. 3-Methyl-2-oxobutanoic acid => 2-Dehydropantoate. 5,10-Methylenetetrahydrofolate + 3-Methyl-2-oxobutanoic acid + H2O <=> Tetrahydrofolate + 2-Dehydropantoate (R01226, EC 2.1.2.11). Catalysed by 3-methyl-2-oxobutanoate hydroxymethyltransferase: panB (C663_2116).
3. 2-Dehydropantoate => (R)-Pantoate. (R)-Pantoate + NADP+ <=> 2-Dehydropantoate + NADPH + H+ (R02472, EC 1.1.1.169). Catalysed by 2-dehydropantoate 2-reductase: ykpB2 (C663_1487), panE (C663_1554).
4. New starting compound: L-Aspartate => beta-Alanine. L-Aspartate <=> beta-Alanine + CO2 (R00489, EC 4.1.1.11). Catalysed by aspartate 1-decarboxylase: panD (C663_2114).
5. (R)-Pantoate + beta-Alanine => Pantothenate. ATP + (R)-Pantoate + beta-Alanine <=> AMP + Diphosphate + Pantothenate (R02473, EC 6.3.2.1). Catalysed by pantoate--beta-alanine ligase: panC (C663_2115).

Reaction sequence 7:
1. Pantothenate => D-4'-Phosphopantothenate. ATP + Pantothenate <=> ADP + D-4'-Phosphopantothenate (R03018, EC 2.7.1.33). Catalysed by type I pantothenate kinase: coaA (C663_2256); type III pantothenate kinase: coaX (C663_0071).
2. D-4'-Phosphopantothenate => (R)-4'-Phosphopantothenoyl-L-cysteine. CTP + D-4'-Phosphopantothenate + L-Cysteine <=> CMP + Diphosphate + (R)-4'-Phosphopantothenoyl-L-cysteine (R04231, EC 6.3.2.5). Catalysed by phosphopantothenoylcysteine decarboxylase / phosphopantothenate---cysteine ligase: coaBC (C663_1614).
3. (R)-4'-Phosphopantothenoyl-L-cysteine => Pantetheine 4'-phosphate. (R)-4'-Phosphopantothenoyl-L-cysteine <=> Pantetheine 4'-phosphate + CO2 (R03269, EC 4.1.1.36). Catalysed by phosphopantothenoylcysteine decarboxylase / phosphopantothenate---cysteine ligase: coaBC.
4. Pantetheine 4'-phosphate => Dephospho-CoA. ATP + Pantetheine 4'-phosphate <=> Diphosphate + Dephospho-CoA (R03035, EC 2.7.7.3). Catalysed by pantetheine-phosphate adenylyltransferase: coaD (C663_1546).
5. Dephospho-CoA => CoA. ATP + Dephospho-CoA <=> ADP + CoA (R00130, EC 2.7.1.24). Catalysed by dephospho-CoA kinase: coaE (C663_2751).

Reaction sequence 8 (genes listed for only part of it):
1. Pimeloyl-[acyl-carrier protein] => 8-Amino-7-oxononanoate. Pimeloyl-[acyl-carrier protein] + L-Alanine <=> 8-Amino-7-oxononanoate + Acyl-carrier protein + CO2 (R10124, EC 2.3.1.47). Catalysed by 8-amino-7-oxononanoate synthase: bioF (C663_2867).
2. New starting compound: Pimeloyl-CoA => 8-Amino-7-oxononanoate. Pimeloyl-CoA + L-Alanine <=> 8-Amino-7-oxononanoate + CoA + CO2 (R03210, EC 2.3.1.47). Catalysed by 8-amino-7-oxononanoate synthase: bioF.
3. 8-Amino-7-oxononanoate => 7,8-Diaminononanoate. Reaction R03231. No gene is listed for this step.
* Alternative to step 3: 8-Amino-7-oxononanoate => 7,8-Diaminononanoate. L-Lysine + 8-Amino-7-oxononanoate <=> L-2-Aminoadipate 6-semialdehyde + 7,8-Diaminononanoate (R10699, EC 2.6.1.105). Catalysed by lysine---8-amino-7-oxononanoate aminotransferase: bioK (C663_2868).
4. 7,8-Diaminononanoate => Dethiobiotin. ATP + 7,8-Diaminononanoate + CO2 <=> ADP + Orthophosphate + Dethiobiotin (R03182, EC 6.3.3.3). Catalysed by dethiobiotin synthetase: bioD (C663_2866).
5. Dethiobiotin => Biotin. Dethiobiotin + Sulfur donor + 2 S-Adenosyl-L-methionine + 2 e- + 2 H+ <=> Biotin + 2 L-Methionine + 2 5'-Deoxyadenosine (R01078, EC 2.8.1.6). Catalysed by biotin synthase: bioB (C663_2865).

Reaction sequence 9:
1. GTP => (8S)-3',8-Cyclo-7,8-dihydroguanosine 5'-triphosphate. GTP + S-Adenosyl-L-methionine + Reduced acceptor <=> (8S)-3',8-Cyclo-7,8-dihydroguanosine 5'-triphosphate + 5'-Deoxyadenosine + L-Methionine + Acceptor (R09394, EC 4.1.99.22). Catalysed by GTP 3',8-cyclase: moaA (C663_3566).
2. (8S)-3',8-Cyclo-7,8-dihydroguanosine 5'-triphosphate => Precursor Z. (8S)-3',8-Cyclo-7,8-dihydroguanosine 5'-triphosphate + H2O <=> Precursor Z + Diphosphate (R11372, EC 4.6.1.17). Catalysed by cyclic pyranopterin monophosphate synthase: moaC (C663_0579).
3. Precursor Z => Molybdopterin. Precursor Z + 2 Thiocarboxy-[sulfur-carrier protein] <=> Molybdopterin + 2 Sulfur-carrier protein (R09395, EC 2.8.1.12). Catalysed by molybdopterin synthase catalytic subunit: moaE (C663_1472).
4. Molybdopterin => Adenylated molybdopterin. ATP + Molybdopterin <=> Diphosphate + Adenylated molybdopterin (R09726, EC 2.7.7.75). Catalysed by molybdopterin adenylyltransferase: moaB (C663_2793).
5. Adenylated molybdopterin => Molybdoenzyme molybdenum cofactor. Adenylated molybdopterin + Molybdate <=> Molybdoenzyme molybdenum cofactor + AMP + H2O (R09735, EC 2.10.1.1). Catalysed by molybdopterin molybdotransferase: moeA (C663_1470).

Reaction sequence 10:
1. IMP => N6-(1,2-Dicarboxyethyl)-AMP. GTP + IMP + L-Aspartate <=> GDP + Orthophosphate + N6-(1,2-Dicarboxyethyl)-AMP (R01135, EC 6.3.4.4). Catalysed by adenylosuccinate synthase: purA (C663_3960).
2. N6-(1,2-Dicarboxyethyl)-AMP => AMP. N6-(1,2-Dicarboxyethyl)-AMP <=> Fumarate + AMP (R01083, EC 4.3.2.2). Catalysed by adenylosuccinate lyase: purB (C663_0666).
3. AMP => ADP. ATP + AMP <=> 2 ADP (R00127, EC 2.7.4.3). Catalysed by adenylate kinase: adk (C663_0136).
4. ADP => ATP. ATP + NDP <=> ADP + Nucleoside triphosphate (R00331, EC 2.7.4.6). Catalysed by nucleoside-diphosphate kinase: ndk.

Reaction sequence 11:
1. Octanoyl-[acp] => [Glycine cleavage system H]-N6-octanoyl-L-lysine. Octanoyl-[acp] + Glycine cleavage system H <=> [Glycine cleavage system H]-N6-octanoyl-L-lysine + Acyl-carrier protein (R12428, EC 2.3.1.181). Catalysed by lipoyl(octanoyl) transferase: yqhM (C663_2336).
2. [Glycine cleavage system H]-N6-octanoyl-L-lysine => Dihydrolipoylprotein. [Glycine cleavage system H]-N6-octanoyl-L-lysine + [Fe-S] cluster scaffold protein carrying a [4Fe-4S]2+ cluster + 2 S-Adenosyl-L-methionine + 2 Reduced [2Fe-2S] ferredoxin + 8 H+ <=> Dihydrolipoylprotein + [Fe-S] cluster scaffold protein + 2 Hydrogen sulfide + 4 Fe2+ + 2 L-Methionine + 2 5'-Deoxyadenosine + 2 Oxidized [2Fe-2S] ferredoxin (R12424, EC 2.8.1.8). Catalysed by lipoyl synthase: lipA (C663_3091).
3. Dihydrolipoylprotein => Enzyme N6-(dihydrolipoyl)lysine. Dihydrolipoylprotein + Lipoyl-carrier protein E2 <=> Glycine cleavage system H + Enzyme N6-(dihydrolipoyl)lysine (R12432, EC 2.3.1.204). Catalysed by lipoyl-[GcvH]:protein N-lipoyltransferase: C663_3669.

Reaction sequence 12:
1. L-Glutamate => L-Glutamyl-tRNA(Glu). tRNA(Glu) + L-Glutamate + ATP <=> L-Glutamyl-tRNA(Glu) + Diphosphate + AMP (R05578, EC 6.1.1.24). Catalysed by nondiscriminating glutamyl-tRNA synthetase: gltX (C663_0094).
2. L-Glutamyl-tRNA(Glu) => (S)-4-Amino-5-oxopentanoate. Reaction R04109 (hemA), as in step 1 of reaction sequence 2.
3. (S)-4-Amino-5-oxopentanoate => 5-Aminolevulinate. Reaction R02272 (gsaB, C663_2655), as in step 2 of reaction sequence 2.
4. 5-Aminolevulinate => Porphobilinogen. Reaction R00036 (hemB), as in step 3 of reaction sequence 2.
5. Porphobilinogen => Hydroxymethylbilane. Reaction R00084 (hemC), as in step 4 of reaction sequence 2.
6. Hydroxymethylbilane => Uroporphyrinogen III. Reaction R03165 (yjjA, nasF), as in step 5 of reaction sequence 2.
7. Uroporphyrinogen III => Coproporphyrinogen III. Reaction R03197 (hemE), as in step 6 of reaction sequence 2.
8. Coproporphyrinogen III => Protoporphyrinogen IX. Coproporphyrinogen III + 2 S-Adenosyl-L-methionine <=> Protoporphyrinogen IX + 2 CO2 + 2 L-Methionine + 2 5'-Deoxyadenosine (R06895, EC 1.3.98.3). Catalysed by oxygen-independent coproporphyrinogen III oxidase: hemZ (C663_1006), hemN (C663_2432).
9. Protoporphyrinogen IX => Protoporphyrin. Protoporphyrinogen IX + 3 Oxygen <=> Protoporphyrin + 3 Hydrogen peroxide (R03222, EC 1.3.3.4). Catalysed by protoporphyrinogen/coproporphyrinogen III oxidase: hemY.
10. Protoporphyrin => Heme. Protoporphyrin + Fe2+ <=> Heme + 2 H+ (R00310, EC 4.98.1.1). Catalysed by protoporphyrin/coproporphyrin ferrochelatase: hemH.

Reaction sequence 13 (genes listed for only part of it):
1. Chorismate <=> Isochorismate (R01717, EC 5.4.4.2). Catalysed by menaquinone-specific isochorismate synthase: menF (C663_2932).
2. Isochorismate => 2-Succinyl-5-enolpyruvyl-6-hydroxy-3-cyclohexene-1-carboxylate. Isochorismate + 2-Oxoglutarate <=> 2-Succinyl-5-enolpyruvyl-6-hydroxy-3-cyclohexene-1-carboxylate + CO2 (R08165, EC 2.2.1.9). Catalysed by 2-succinyl-5-enolpyruvyl-6-hydroxy-3-cyclohexene-1-carboxylate synthase: menD (C663_2931).
3. 2-Succinyl-5-enolpyruvyl-6-hydroxy-3-cyclohexene-1-carboxylate => (1R,6R)-6-Hydroxy-2-succinylcyclohexa-2,4-diene-1-carboxylate. 2-Succinyl-5-enolpyruvyl-6-hydroxy-3-cyclohexene-1-carboxylate <=> (1R,6R)-6-Hydroxy-2-succinylcyclohexa-2,4-diene-1-carboxylate + Pyruvate (R08166, EC 4.2.99.20). Catalysed by 2-succinyl-6-hydroxy-2,4-cyclohexadiene-1-carboxylate synthase: ytxM (C663_2930).
4. (1R,6R)-6-Hydroxy-2-succinylcyclohexa-2,4-diene-1-carboxylate => 2-Succinylbenzoate. 2-Succinylbenzoate + H2O <=> (1R,6R)-6-Hydroxy-2-succinylcyclohexa-2,4-diene-1-carboxylate (R04031, EC 4.2.1.113). Catalysed by o-succinylbenzoate synthase: menC (C663_2927).
5. 2-Succinylbenzoate => 2-Succinylbenzoyl-CoA. Reaction R04030. No gene is listed for this step.
6. 2-Succinylbenzoyl-CoA => 1,4-Dihydroxy-2-naphthoyl-CoA. 2-Succinylbenzoyl-CoA <=> 1,4-Dihydroxy-2-naphthoyl-CoA + H2O (R07263, EC 4.1.3.36). Catalysed by naphthoate synthase: menB (C663_2929).
7. 1,4-Dihydroxy-2-naphthoyl-CoA => 1,4-Dihydroxy-2-naphthoate. 1,4-Dihydroxy-2-naphthoyl-CoA + H2O <=> 1,4-Dihydroxy-2-naphthoate + CoA (R07262, EC 3.1.2.28). Catalysed by 1,4-dihydroxy-2-naphthoyl-CoA hydrolase: C663_3028.
8. 1,4-Dihydroxy-2-naphthoate + all-trans-Polyprenyl diphosphate => Demethylmenaquinol. all-trans-Polyprenyl diphosphate + 1,4-Dihydroxy-2-naphthoate <=> Demethylmenaquinol + Diphosphate + CO2 (R10757, EC 2.5.1.74). Catalysed by 1,4-dihydroxy-2-naphthoate polyprenyltransferase: menA (C663_3760).

The pathway described above: Biosynthesis of cofactors - Bacillus subtilis XF-1
KEGG pathway bsx01240
Class: Pathway map
